L_lactis_310 (DriesClose/Validation-PaRMMoSaHN): adenosine ribonucleotides de novo biosynthesis
Organism: an organism or community that the file does not name
5 reactions and 4 genes.

1. ATP:AMP phosphotransferase (rxn00097_c0), EC 2.7.4.3
   H+ + ATP + AMP <=> 2 ADP  (cytosol)
   Genes: MAHDIM_11880

2. IMP:L-aspartate ligase (GDP-forming) (rxn00838_c0), EC 6.3.4.4
   GTP + L-Aspartate + IMP => Phosphate + 2 H+ + GDP + Adenylosuccinate  (cytosol)
   Genes: MAHDIM_11255

3. N6-(1,2-dicarboxyethyl)AMP AMP-lyase (fumarate-forming) (rxn00800_c0), EC 4.3.2.2
   Adenylosuccinate <=> AMP + Fumarate  (cytosol)
   Genes: MAHDIM_09255

4. 1-(5'-Phosphoribosyl)-5-amino-4-(N-succinocarboxamide)-imidazole AMP-lyase (rxn03136_c0), EC 4.3.2.2
   SAICAR <=> H+ + Fumarate + AICAR  (cytosol)
   Genes: MAHDIM_09255

5. ATP:dAMP phosphotransferase (rxn01127_c0), EC 2.7.4.3
   H+ + ATP + dAMP <=> ADP + dADP  (cytosol)
   Genes: MAHDIM_11015 or MAHDIM_11880